Lipopolysaccharide biosynthesis - Chlamydia trachomatis F/SotonF3
KEGG pathway ctrf00540
Organism: Chlamydia trachomatis F/SotonF3 (Prokaryotes > Bacteria > Chlamydiota > Chlamydia)
The steps and any description are KEGG's general ones. This genome's genes are matched to them by orthology.
Only part of this genome's gene assignments is listed here.
Class: Metabolism > Glycan biosynthesis and metabolism

## KDO2-lipid A biosynthesis, Raetz pathway, LpxL-LpxM type (module M00060, partly present)
1) UDP-N-acetyl-alpha-D-glucosamine => UDP-3-O-(3-hydroxytetradecanoyl)-N-acetylglucosamine. (3R)-3-Hydroxytetradecanoyl-[acyl-carrier protein] + UDP-N-acetyl-alpha-D-glucosamine <=> Acyl-carrier protein + UDP-3-O-(3-hydroxytetradecanoyl)-N-acetylglucosamine (R04567, EC 2.3.1.129). Catalysed by UDP-N-acetylglucosamine acyltransferase: SOTONF3_00562.
2) UDP-3-O-(3-hydroxytetradecanoyl)-N-acetylglucosamine => UDP-3-O-(3-hydroxytetradecanoyl)-D-glucosamine. UDP-3-O-(3-hydroxytetradecanoyl)-N-acetylglucosamine + H2O <=> UDP-3-O-(3-hydroxytetradecanoyl)-D-glucosamine + Acetate (R04587, EC 3.5.1.108). Catalysed by UDP-3-O-[3-hydroxymyristoyl] N-acetylglucosamine deacetylase: SOTONF3_00564.
3) UDP-3-O-(3-hydroxytetradecanoyl)-D-glucosamine => UDP-2,3-bis(3-hydroxytetradecanoyl)glucosamine. UDP-3-O-(3-hydroxytetradecanoyl)-D-glucosamine + (3R)-3-Hydroxytetradecanoyl-[acyl-carrier protein] <=> UDP-2,3-bis(3-hydroxytetradecanoyl)glucosamine + Acyl-carrier protein (R04550, EC 2.3.1.191). Catalysed by UDP-3-O-[3-hydroxymyristoyl] glucosamine N-acyltransferase: SOTONF3_00252.
4) UDP-2,3-bis(3-hydroxytetradecanoyl)glucosamine => Lipid X. Reaction R04549.
5) UDP-2,3-bis(3-hydroxytetradecanoyl)glucosamine + Lipid X => Lipid A disaccharide. UDP-2,3-bis(3-hydroxytetradecanoyl)glucosamine + Lipid X <=> UDP + Lipid A disaccharide (R04606, EC 2.4.1.182). Catalysed by lipid-A-disaccharide synthase: SOTONF3_00431.
6) Lipid A disaccharide => 2,3,2'3'-Tetrakis(3-hydroxytetradecanoyl)-D-glucosaminyl-1,6-beta-D-glucosamine 1,4'-bisphosphate. ATP + Lipid A disaccharide <=> ADP + 2,3,2'3'-Tetrakis(3-hydroxytetradecanoyl)-D-glucosaminyl-1,6-beta-D-glucosamine 1,4'-bisphosphate (R04657, EC 2.7.1.130). Catalysed by tetraacyldisaccharide 4'-kinase: SOTONF3_00422.
7) 2,3,2'3'-Tetrakis(3-hydroxytetradecanoyl)-D-glucosaminyl-1,6-beta-D-glucosamine 1,4'-bisphosphate => 3-Deoxy-D-manno-octulosonyl-lipid IV(A). 2,3,2'3'-Tetrakis(3-hydroxytetradecanoyl)-D-glucosaminyl-1,6-beta-D-glucosamine 1,4'-bisphosphate + CMP-3-deoxy-D-manno-octulosonate <=> 3-Deoxy-D-manno-octulosonyl-lipid IV(A) + CMP (R04658, EC 2.4.99.12). Catalysed by 3-deoxy-D-manno-octulosonic-acid transferase: SOTONF3_00215.
8) 3-Deoxy-D-manno-octulosonyl-lipid IV(A) => KDO2-lipid IVA. 3-Deoxy-D-manno-octulosonyl-lipid IV(A) + CMP-3-deoxy-D-manno-octulosonate <=> KDO2-lipid IVA + CMP (R05074, EC 2.4.99.13). Catalysed by 3-deoxy-D-manno-octulosonic-acid transferase: SOTONF3_00215.
9) KDO2-lipid IVA => Lauroyl-KDO2-lipid IV(A). Dodecanoyl-[acyl-carrier protein] + KDO2-lipid IVA <=> Lauroyl-KDO2-lipid IV(A) + Acyl-carrier protein (R05146, EC 2.3.1.241). Catalysed by Kdo2-lipid IVA lauroyltransferase/acyltransferase: SOTONF3_00011.
10) Lauroyl-KDO2-lipid IV(A) => KDO2-lipid A. Reaction R05075.

## Further reactions
- Octadecanoyl-[acyl-carrier protein] + H. pylori KDO2-lipid IVA <=> Stearoyl-KDO2-lipid IVA + Acyl-carrier protein (R12193, EC 2.3.1.-). Catalysed by Kdo2-lipid IVA lauroyltransferase/acyltransferase: SOTONF3_00011.
- 3-Deoxy-D-manno-octulosonyl-lipid IV(A) + CMP-3-deoxy-D-manno-octulosonate <=> Di[3-deoxy-D-manno-octulosonyl]-lipid IV(A) + CMP (R06285, EC 2.4.99.13). Catalysed by 3-deoxy-D-manno-octulosonic-acid transferase: SOTONF3_00215.
